Histidine metabolism in Streptococcus mutans
Subsystem of 1309.182 (emmamglass/ProbioticsAndWomensHealth), a genome-scale metabolic model of Streptococcus mutans. It holds 10 reactions and 11 genes.
The model file names no subsystems; reactions are grouped by the subsystem or pathway that their identifiers have in BiGG, VMH, KEGG or MetaCyc, so a group may be only a fragment of its pathway.
Identifiers like smut:SMUGS5_05690 are KEGG genes, often of other species, which seem to stand in for this genome's matching genes.

reaction | equation | compartment | EC | gene rule | PMID
Phosphoribosyladenosine Triphosphate:Pyrophosphate Phosphoribosyltransferase | ATP + PRPP → Phosphoribosyl-ATP + PPi + H+ | cytosol | 2.4.2.17 | smut:SMUGS5_05690 or smut:SMUGS5_05695 | -
Phosphoribosyl-Atp Pyrophosphatase | H2O + Phosphoribosyl-ATP → Phosphoribosyl-AMP + PPi + 2 H+ | cytosol | 3.6.1.31 | smc:SmuNN2025_0793 | -
1-(5-phospho-D-ribosyl)-AMP 1,6-hydrolase | H2O + Phosphoribosyl-AMP ⇌ phosphoribosylformiminoaicar-phosphate | cytosol | 3.5.4.19 | smc:SmuNN2025_0792 | -
1-(5-Phosphoribosyl)-5-[(5-Phosphoribosylamino)Methylideneamino]Imidazole-4-Carboxamide Ketol-Isomerase | phosphoribosylformiminoaicar-phosphate ⇌ phosphoribulosylformimino-AICAR-phosphate | cytosol | 5.3.1.16 | smj:SMULJ23_0786 | -
GLUTAMIDOTRANS-RXN | phosphoribulosylformimino-AICAR-phosphate + L-Glutamine → D-erythro-imidazol-glycerol-phosphate + AICAR + L-Glutamate + H+ | cytosol | 2.4.2.-, 4.1.3.-, 4.3.2.10 | smj:SMULJ23_0787 or smj:SMULJ23_0785 | -
5-Amino-2-oxopentanoate:2-oxoglutarate aminotransferase | imidazole acetol-phosphate + L-Glutamate ⇌ L-histidinol-phosphate + 2-Oxoglutarate | cytosol | 2.6.1.9 | smu:SMU_1273 | -
HISTIDPHOS-RXN | H2O + L-histidinol-phosphate → Phosphate + L-Histidinol | cytosol | 3.1.3.15 | smut:SMUGS5_06635 | -
Histidinol dehydrogenase | L-Histidinol + NAD ⇌ NADH + H+ + L-Histidinal | cytosol | 1.1.1.23 | smut:SMUGS5_05685 | -
Histidinal dehydrogenase | L-Histidinal + H2O + NAD ⇌ L-Histidine + NADH + 2 H+ | cytosol | 1.1.1.23 | smut:SMUGS5_05685 | -
D-erythro-1-(Imidazol-4-yl)glycerol 3-phosphate hydro-lyase | D-erythro-imidazol-glycerol-phosphate → H2O + imidazole acetol-phosphate | cytosol | 4.2.1.19 | smu:SMU_1268 | -